# Cardiolipin Biosynthesis CL(10:0/12:0/i-17:0/19:0) (SMP0176886, PW178578)

Organism: Homo sapiens
Category: Metabolic

## Summary
Cardiolipin (CL) is an important component of the inner mitochondrial membrane where it constitutes about 20% of the total lipid composition. It is essential for the optimal function of numerous enzymes that are involved in mitochondrial energy metabolism (Wikipedia). Cardiolipin biosynthesis occurs mainly in the mitochondria, but there also exists an alternative synthesis route for CDP-diacylglycerol that takes place in the endoplasmic reticulum. This second route may supplement this pathway. All membrane-localized enzymes are coloured dark green in the image. First, dihydroxyacetone phosphate (or glycerone phosphate) from glycolysis is used by the cytosolic enzyme glycerol-3-phosphate dehydrogenase [NAD(+)] to synthesize sn-glycerol 3-phosphate. Second, the mitochondrial outer membrane enzyme glycerol-3-phosphate acyltransferase esterifies an acyl-group to the sn-1 position of sn-glycerol 3-phosphate to form 1-acyl-sn-glycerol 3-phosphate (lysophosphatidic acid or LPA). Third, the enzyme 1-acyl-sn-glycerol-3-phosphate acyltransferase converts LPA into phosphatidic acid (PA or 1,2-diacyl-sn-glycerol 3-phosphate) by esterifying an acyl-group to the sn-2 position of the glycerol backbone. PA is then transferred to the inner mitochondrial membrane to continue cardiolipin synthesis. Fourth, magnesium-dependent phosphatidate cytidylyltransferase catalyzes the conversion of PA into CDP-diacylglycerol. Fifth, CDP-diacylglycerol--glycerol-3-phosphate 3-phosphatidyltransferase synthesizes phosphatidylglycerophosphate (PGP). Sixth, phosphatidylglycerophosphatase and protein-tyrosine phosphatase dephosphorylates PGP to form phosphatidylglycerol (PG). Last, cardiolipin synthase catalyzes the synthesis of cardiolipin by transferring a phosphatidyl group from a second CDP-diacylglycerol to PG. It requires a divalent metal cation cofactor.

## References
PMID 16678169, PMID 21173190, PMID 22409430, PMID 18238778, PMID 24549054, PMID 7772607, PMID 14702039, PMID 17974005